Methionine Metabolism in Escherichia coli (genome 562.16323)
Subsystem of BiGGr 562_16323, a genome-scale metabolic model of Escherichia coli (genome 562.16323). It holds 14 reactions and 10 genes.
The model file names no subsystems; reactions are grouped by the subsystem or pathway that their identifiers have in BiGG, VMH, KEGG or MetaCyc, so a group may be only a fragment of its pathway.

- L-homoserine + succinyl-CoA(5-) -> coenzyme A(4-) + O-succinyl-L-homoserinate(1-) in the cytosol. homoserine O-succinyltransferase (EC 2.3.1.46), encoded by BPCIENNM_04868.
- acetyl-CoA(4-) + L-methionine <-> N-acetyl-L-methionine(1-) + coenzyme A(4-) + hydron in the cytosol. L-amino acid N-acyltransferase, encoded by BPCIENNM_02699.
- L-cysteine zwitterion + O-succinyl-L-homoserinate(1-) -> L-cystathionine + hydron + succinate(2-) in the cytosol. O-succinylhomoserine lyase (L-cysteine) (EC 2.5.1.48), encoded by BPCIENNM_00320.
- L-cystathionine + H2O -> L-homocysteine zwitterion + ammonium + pyruvate in the cytosol. cystathionine b-lyase (EC 4.4.1.8), encoded by BPCIENNM_00890 or BPCIENNM_02544.
- (S)-S-adenosyl-L-methionine + L-homocysteine zwitterion -> S-adenosyl-L-homocysteine zwitterion + hydron + L-methionine in the cytosol. homocysteine S-methyltransferase (EC 2.1.1, 2.1.1.10), encoded by GAP.
- S-adenosyl-L-homocysteine zwitterion + H2O -> adenine + S-(5-deoxy-D-ribos-5-yl)-L-homocysteine in the cytosol. S-adenosylhomocysteine nucleosidase (EC 3.2.2.9), encoded by BPCIENNM_04208.
- S-(5-deoxy-D-ribos-5-yl)-L-homocysteine -> (S)-4,5-dihydroxypentane-2,3-dione + L-homocysteine zwitterion in the cytosol. S-ribosylhomocysteine cleavage enzyme (EC 4.4.1.21), encoded by BPCIENNM_01305.
- ATP(4-) + (S)-4,5-dihydroxypentane-2,3-dione -> ADP(3-) + (2S)-2-hydroxy-3,4-diketopentyl phosphate(2-) + hydron in the cytosol. autoinducer-2 kinase, encoded by BPCIENNM_02633.
- (S)-4,5-dihydroxypentane-2,3-dione -> (2R,4S)-2-methyl-2,4-dihydroxydihydrofuran-3-one in the cytosol. 4,5-dihydroxy-2,3-pentanedione cyclization (spontaneous), spontaneous (no gene).
- H2O + (2R,4S)-2-methyl-2,4-dihydroxydihydrofuran-3-one -> (2R,4S)-2-methyltetrahydrofuran-2,3,3,4-tetrol in the cytosol. (2R,4S)-2-methyl-2,3,3,4-tetrahydroxytetrahydrofuran synthesis (spontaneous), spontaneous (no gene).
- L-homocysteine zwitterion + S-methyl-L-methionine -> hydron + 2 L-methionine in the cytosol. Homocysteine Methyltransferase (EC 2.1.1.10), encoded by GAP.
- ATP(4-) + H2O + L-methionine -> (S)-S-adenosyl-L-methionine + phosphate + diphosphate(3-) in the cytosol. methionine adenosyltransferase (EC 2.5.1.6), encoded by BPCIENNM_01018.
- hydrogen peroxide + L-methionine -> H2O + L-methionine (S)-S-oxide in the cytosol. methionine oxidation (spontaneous), spontaneous (no gene).
- hydrogen peroxide + L-methionine -> H2O + L-methionine (R)-S-oxide in the cytosol. methionine oxidation 2 (spontaneous), spontaneous (no gene).

Genes: BPCIENNM_04868, BPCIENNM_01305, BPCIENNM_01018, BPCIENNM_04208, BPCIENNM_00890, BPCIENNM_02544, BPCIENNM_00320, BPCIENNM_02633, BPCIENNM_02699, GAP